Gut microbiome atlas model msp_0711c: Vitamin B6 metabolism
Organism: Rikenella microfusus (metagenomic species pangenome msp_0711c)
7 reactions.
The model file names no subsystems; reactions are grouped by the subsystem or pathway that their identifiers have in BiGG, VMH, KEGG or MetaCyc, so a group may be only a fragment of its pathway.

reaction | equation | compartment | EC | gene rule | PMID
Pyridoxine:NADP+ 4-oxidoreductase | NADPH + H+ + Pyridoxal → NADP + Pyridoxol | cytosol | 1.1.1.65 | - | -
4-phospho-D-erythronate:NAD+ 2-oxidoreductase | NAD + 4-Phosphoerythronate ⇌ NADH + H+ + 2-Oxo-3-hydroxy-4-phosphobutanoate | cytosol | 1.1.1.290 | - | -
O-Phospho-4-hydroxy-L-threonine:2-oxoglutarate aminotransferase | 2-Oxoglutarate + 4-(Phosphonooxy)-threonine ⇌ L-Glutamate + 2-Oxo-3-hydroxy-4-phosphobutanoate | cytosol | 2.6.1.52 | - | -
NAD-dependent threonine 4-phosphate dehydrogenase | NAD + 4-(Phosphonooxy)-threonine ⇌ NADH + H+ + 2-Amino-3-oxo-4-phosphonooxybutyrate | cytosol | 1.1.1.262 | - | -
rxn05116 | H+ + 2-Amino-3-oxo-4-phosphonooxybutyrate → CO2 + 3-Amino-2-oxopropyl phosphate | cytosol | - | - | -
pyridoxine 5'-phosphate synthase | 1-deoxy-D-xylulose5-phosphate + 3-Amino-2-oxopropyl phosphate → 2 H2O + Phosphate + 2 H+ + Pyridoxine phosphate | cytosol | 2.6.99.2 | - | -
rxn05144 | L-Glutamine + Glyceraldehyde3-phosphate + D-Ribulose5-phosphate → 3 H2O + Phosphate + Pyridoxal phosphate + L-Glutamate + 2 H+ | cytosol | - | - | -